GCF_964063755.1_Latilactobacillus_sakei_CIRM-BIA1912_protein_gapfilled_noO2_appliedMedium (Shinzen31/models_gapfilled): Alanine, aspartate and glutamate metabolism
Organism: an organism or community that the file does not name
9 reactions and 10 genes.
The model file names no subsystems; reactions are grouped by the subsystem or pathway that their identifiers have in BiGG, VMH, KEGG or MetaCyc, so a group may be only a fragment of its pathway.

1. Carbon-dioxide:ammonia ligase (ADP-forming,carbamate-phosphorylating) (rxn00113_c0), EC 6.3.4.16, 6.3.4.16-
   H2O + 2 ATP + CO2 + NH3 -> 2 ADP + Phosphate + 3 H+ + Carbamoylphosphate  (cytosol)
   Genes: WP_011375321.1

2. L-Glutamine amidohydrolase (rxn00189_c0), EC 3.5.1.2, 3.5.1.38, 6.3.5.4
   H2O + L-Glutamine -> L-Glutamate + NH3  (cytosol)
   Genes: WP_011374656.1 or WP_056947644.1

3. L-glutamine:D-fructose-6-phosphate isomerase (deaminating) (rxn00555_c0), EC 2.6.1.16
   D-fructose-6-phosphate + L-Glutamine <-> L-Glutamate + D-Glucosamine phosphate  (cytosol)
   Genes: WP_035145947.1

4. L-Aspartate:2-oxoglutarate aminotransferase (rxn00260_c0), EC 2.6.1.1
   2-Oxoglutarate + L-Aspartate <-> L-Glutamate + Oxaloacetate  (cytosol)
   Genes: WP_056947799.1

5. L-Glutamate:ammonia ligase (ADP-forming) (rxn00187_c0), EC 6.3.1.2
   ATP + NH3 + L-Glutamate -> ADP + Phosphate + L-Glutamine + H+  (cytosol)
   Genes: WP_016265390.1

6. L-aspartate:L-glutamine amido-ligase (AMP-forming) (rxn00416_c0), EC 6.3.5.4
   H2O + ATP + L-Aspartate + L-Glutamine -> PPi + AMP + L-Glutamate + 2 H+ + L-Asparagine  (cytosol)
   Genes: WP_016264823.1

7. L-Asparagine amidohydrolase (rxn00342_c0), EC 3.5.1.1, 3.5.1.38
   H2O + L-Asparagine -> NH3 + L-Aspartate  (cytosol)
   Genes: WP_056947777.1

8. aspartate racemase (rxn00348_c0), EC 5.1.1.13
   L-Aspartate <-> D-Aspartate  (cytosol)
   Genes: WP_016264381.1

9. L-aspartate 4-carboxy-lyase (L-alanine-forming) (rxn00279_c0), EC 4.1.1.12
   L-Aspartate + H+ -> CO2 + L-Alanine  (cytosol)
   Genes: WP_056947364.1

Genes: WP_011374656.1, WP_056947644.1, WP_016264381.1, WP_056947777.1, WP_035145947.1, WP_056947364.1, WP_056947799.1, WP_011375321.1, WP_016264823.1, WP_016265390.1